One subsystem of iSynCJ816-mmc12 (knicos/GEM-VIS), a genome-scale metabolic model of Synechocystis sp. PCC 6803: 28 reactions and 28 genes.

- ATP + D-Glucose => ADP + D-Glucose 6-phosphate + H+ in the cytosol. hexokinase (D-glucose ATP) (EC 2.7.1.1), encoded by sll0593 or slr0329.
- D-Glucose 6-phosphate <=> D-Fructose 6-phosphate in the cytosol. Glucose-6-phosphate isomerase (EC 5.3.1.9), encoded by slr1349.
- ATP + D-Fructose 6-phosphate => ADP + D-Fructose 1,6-bisphosphate + H+ in the cytosol. Phosphofructokinase (EC 2.7.1.11), encoded by sll0745 or sll1196.
- D-Fructose 1,6-bisphosphate + H2O => D-Fructose 6-phosphate + Orthophosphate in the cytosol. fructose-bisphosphatase (EC 3.1.3.11), encoded by slr0952 or slr2094.
- beta-D-Glucose 6-phosphate <=> D-Fructose 6-phosphate in the cytosol. Glucose-6-phosphate isomerase (2) (EC 5.3.1.9), encoded by slr1349.
- D-Fructose 1,6-bisphosphate <=> Glycerone phosphate + D-Glyceraldehyde 3-phosphate in the cytosol. fructose-bisphosphate aldolase (EC 4.1.2.13), encoded by sll0018 or slr0943.
- Glycerone phosphate <=> D-Glyceraldehyde 3-phosphate in the cytosol. triose-phosphate isomerase (EC 5.3.1.1), encoded by slr0783.
- D-Glyceraldehyde 3-phosphate + NAD+ + Orthophosphate => 3-Phospho-D-glyceroyl phosphate + H+ + NADH in the cytosol. glyceraldehyde-3-phosphate dehydrogenase (EC 1.2.1.12), encoded by slr0884.
- 3-Phospho-D-glycerate + ATP <=> 3-Phospho-D-glyceroyl phosphate + ADP in the cytosol. phosphoglycerate kinase (EC 2.7.2.3), encoded by slr0394.
- 3-Phospho-D-glyceroyl phosphate <=> H+ + 2,3-Disphospho-D-glycerate in the cytosol. Diphosphoglyceromutase (EC 5.4.2.4), encoded by slr1945.
- Sedoheptulose 1,7-bisphosphate <=> Glycerone phosphate + D-Erythrose 4-phosphate in the cytosol. Sedoheptulose 1,7-bisphosphate D-glyceraldehyde-3-phosphate-lyase (EC 4.1.2.13), encoded by sll0018 or slr0943.
- D-Glucose 1-phosphate <=> D-Glucose 6-phosphate in the cytosol. phosphoglucomutase (EC 5.4.2.2), encoded by sll0726.
- 2-Phospho-D-glycerate <=> 3-Phospho-D-glycerate in the cytosol. phosphoglycerate mutase (EC 5.4.2.1), encoded by slr1748 or slr1124 or slr1945 or sll0395.
- 2-Phospho-D-glycerate <=> H2O + Phosphoenolpyruvate in the cytosol. enolase (EC 4.2.1.11), encoded by slr0752.
- ADP + H+ + Phosphoenolpyruvate => ATP + Pyruvate in the cytosol. pyruvate kinase (EC 2.7.1.40), encoded by sll0587 or sll1275.
- H+ + Pyruvate + Lipoamide => CO2 + S-Acetyldihydrolipoamide in the cytosol. pyruvate dehydrogenase (lipoamide) (EC 1.2.4.1), encoded by sll1721.
- CoA + S-Acetyldihydrolipoamide <=> Acetyl-CoA + Dihydrolipoamide in the cytosol. pyruvate dehydrogenase (dihydrolipoamide) reversible (EC 2.3.1.12), encoded by sll1841.
- NAD+ + Dihydrolipoamide <=> H+ + NADH + Lipoamide in the cytosol. dihydrolipoylprotein:NAD+ oxidoreductase (EC 1.8.1.4), encoded by slr1096.
- H+ + Phosphoenolpyruvate + UDP => Pyruvate + UTP in the cytosol. pyruvate kinase(2) (EC 2.7.1.40), encoded by sll0587 or sll1275.
- H+ + Phosphoenolpyruvate + IDP => Pyruvate + ITP in the cytosol. pyruvate kinase(5) (EC 2.7.1.40), encoded by sll0587 or sll1275.
- ATP + Sedoheptulose 7-phosphate => ADP + H+ + Sedoheptulose 1,7-bisphosphate in the cytosol. phosphofructokinase (s7p) (EC 2.7.1.11), encoded by sll0745 or sll1196.
- Acetaldehyde + H2O + NAD+ <=> Acetate + 2 H+ + NADH in the cytosol. aldehyde dehydrogenase (acetaldehyde, NAD) (EC 1.2.1.3), encoded by slr0091.
- Acetate + ATP + CoA => Acetyl-CoA + AMP + Diphosphate in the cytosol. acetyl-CoA synthetase (EC 6.2.1.1), encoded by sll0542.
- Acetaldehyde + H+ + NADPH => Ethanol + NADP+ in the cytosol. alcohol dehydrogenase (ethanol, NADP) (EC 1.1.1.2), encoded by slr0942.
- beta-D-Glucose 1-phosphate => beta-D-Glucose 6-phosphate in the cytosol. beta-phosphoglucomutase (EC 5.4.2.6), encoded by sll1138.
- ATP + beta-D-Glucose => ADP + beta-D-Glucose 6-phosphate + H+ in the cytosol. Glucokinase (EC 2.7.1.1), encoded by sll0593.
- ATP + D-Glycerate => 3-Phospho-D-glycerate + ADP + H+ in the cytosol. glycerate kinase (3PG production) (EC 2.7.1.31), encoded by slr1840.
- ATP + D-Tagatose 6-phosphate => ADP + H+ + D-Tagatose 1,6-biphosphate in the cytosol. Phosphofructokinase (2) (EC 2.7.1.11), encoded by sll1196.

Subsystem: Glycolysis/Gluconeogenesis